A KEGG organism pathway
Organism: Sporosarcina sp. ANT_H38 (Prokaryotes > Bacteria > Bacilli > Sporosarcina)
Derived from the reference map by orthology, which does not show that the pathway is active here.
Only part of this genome's gene assignments is listed here.

[Reaction sequence 1]
1) Acetyl-CoA <=> Acetyl phosphate. Acetyl-CoA + Orthophosphate <=> CoA + Acetyl phosphate (R00230, EC 2.3.1.8). Catalysed by phosphate acetyltransferase: pta (GGGNBK_03505).
2) Acetyl phosphate <=> Acetate. ATP + Acetate <=> ADP + Acetyl phosphate (R00315, EC 2.7.2.1). Catalysed by acetate kinase: ackA (GGGNBK_15760).

[Reaction sequence 2 (genes listed for only part of it)]
1) Acetyl-CoA => Pyruvate. Reaction R01196 or R10866.
2) Pyruvate => Phosphoenolpyruvate. Reaction R00199 or R00206.
3) Phosphoenolpyruvate => Oxaloacetate. Reaction R00345.
  Alternative to steps 2-3: Pyruvate => Oxaloacetate. ATP + Pyruvate + HCO3- <=> ADP + Orthophosphate + Oxaloacetate (R00344, EC 6.4.1.1). Catalysed by pyruvate carboxylase: pyc (GGGNBK_07125).
4) Oxaloacetate => (S)-Malate. (S)-Malate + NAD+ <=> Oxaloacetate + NADH + H+ (R00342, EC 1.1.1.37). Catalysed by malate dehydrogenase: mdh (GGGNBK_15665).
5) (S)-Malate <=> Fumarate. (S)-Malate <=> Fumarate + H2O (R01082, EC 4.2.1.2). Catalysed by fumarate hydratase, class I: ttdA (GGGNBK_20440); fumarate hydratase, class II: fumC (GGGNBK_22275).
6) Fumarate <=> Succinate. Quinone + Succinate <=> Hydroquinone + Fumarate (R02164, EC 1.3.5.1). Catalysed by succinate dehydrogenase flavoprotein subunit: sdhA (GGGNBK_15155); succinate dehydrogenase iron-sulfur subunit: sdhB (GGGNBK_15150); succinate dehydrogenase cytochrome b subunit: sdhC (GGGNBK_15160).
7) Succinate => Succinyl-CoA. ATP + Succinate + CoA <=> ADP + Orthophosphate + Succinyl-CoA (R00405, EC 6.2.1.5). Catalysed by succinyl-CoA synthetase alpha subunit: sucD (GGGNBK_07760); succinyl-CoA synthetase beta subunit: sucC (GGGNBK_07755).
8) Succinyl-CoA => 2-Oxoglutarate. Reaction R01197.
9) 2-Oxoglutarate => Isocitrate. Isocitrate + NADP+ <=> 2-Oxoglutarate + CO2 + NADPH + H+ (R00267, EC 1.1.1.42). Catalysed by isocitrate dehydrogenase: icd (GGGNBK_15670).
10) Isocitrate => cis-Aconitate. Isocitrate <=> cis-Aconitate + H2O (R01900, EC 4.2.1.3). Catalysed by aconitate hydratase A / 2-methylisocitrate dehydratase: acnA (GGGNBK_12375).
11) cis-Aconitate => Citrate. Citrate <=> cis-Aconitate + H2O (R01325, EC 4.2.1.3). Catalysed by aconitate hydratase A / 2-methylisocitrate dehydratase: acnA.
12) Citrate => (3S)-Citryl-CoA. Reaction R01322.
13) (3S)-Citryl-CoA => Oxaloacetate + Acetyl-CoA. Reaction R00354.

[Further reactions]
  Acetyl-CoA => Malonyl-CoA. ATP + Acetyl-CoA + HCO3- <=> ADP + Orthophosphate + Malonyl-CoA (R00742, EC 6.4.1.2). Catalysed by acetyl-CoA carboxylase carboxyl transferase subunit alpha: accA (GGGNBK_15700); acetyl-CoA carboxylase carboxyl transferase subunit beta: accD (GGGNBK_15705); acetyl-CoA carboxylase biotin carboxyl carrier protein: GGGNBK_07275, GGGNBK_15465.
  (S)-Methylmalonyl-CoA => (R)-Methylmalonyl-CoA. (R)-Methylmalonyl-CoA <=> (S)-Methylmalonyl-CoA (R02765, EC 5.1.99.1). Catalysed by methylmalonyl-CoA/ethylmalonyl-CoA epimerase: mce (GGGNBK_10885).
  (R)-Methylmalonyl-CoA <=> Succinyl-CoA (R00833, EC 5.4.99.2). Catalysed by methylmalonyl-CoA mutase: GGGNBK_10815.
  Acetoacetyl-CoA => Acetyl-CoA. 2 Acetyl-CoA <=> CoA + Acetoacetyl-CoA (R00238, EC 2.3.1.9). Catalysed by acetyl-CoA C-acetyltransferase: paaJ (GGGNBK_03640), paaJ (GGGNBK_08305).
  Formate + Tetrahydrofolate => 10-Formyltetrahydrofolate. Tetrahydrofolate + Formate + ATP <=> ADP + Orthophosphate + 10-Formyltetrahydrofolate (R00943, EC 6.3.4.3). Catalysed by formate--tetrahydrofolate ligase: mIS1 (GGGNBK_15530).
  10-Formyltetrahydrofolate => 5,10-Methenyltetrahydrofolate. 5,10-Methenyltetrahydrofolate + H2O <=> 10-Formyltetrahydrofolate + H+ (R01655, EC 3.5.4.9). Catalysed by methylenetetrahydrofolate dehydrogenase (NADP+) / methenyltetrahydrofolate cyclohydrolase: folD (GGGNBK_10615).
  5,10-Methenyltetrahydrofolate => 5,10-Methylenetetrahydrofolate. 5,10-Methylenetetrahydrofolate + NADP+ <=> 5,10-Methenyltetrahydrofolate + NADPH (R01220, EC 1.5.1.5). Catalysed by methylenetetrahydrofolate dehydrogenase (NADP+) / methenyltetrahydrofolate cyclohydrolase: folD.
  Acetate => Acetyl-CoA. ATP + Acetate + CoA <=> AMP + Diphosphate + Acetyl-CoA (R00235, EC 6.2.1.1). Catalysed by acetyl-CoA synthetase: acs (GGGNBK_15810), acsA (GGGNBK_15905).

This pathway is Carbon fixation pathways in prokaryotes - Sporosarcina sp. ANT_H38.
KEGG pathway spoh00720
Class: Metabolism > Energy metabolism

[Modules complete in this genome]
  Phosphate acetyltransferase-acetate kinase pathway, acetyl-CoA => acetate (M00579)
